Phenylalanine metabolism in Bifidobacterium longum infantis 157F NC
Subsystem of AGORA2 Bifidobacterium longum infantis 157F NC, a genome-scale metabolic model of Bifidobacterium longum infantis 157F NC, version 2.01. It holds 12 reactions and 16 genes.

reaction | equation | compartment | EC | gene rule | PMID
DDPA: 3-deoxy-D-arabino-heptulosonate 7-phosphate synthetase | D-Erythrose 4-phosphate + H2O + Phosphoenolpyruvate => 2-Dehydro-3-deoxy-D-arabino-heptonate 7-phosphate + phosphate | cytosol | 4.1.2.15 | 565040.3.peg.293 and 565040.3.peg.295 | -
DHQS: 3-dehydroquinate synthase | 2-Dehydro-3-deoxy-D-arabino-heptonate 7-phosphate => 3-Dehydroquinate + phosphate | cytosol | 4.2.3.4 | 565040.3.peg.802 | -
DHQTi: 3-dehydroquinate dehydratase, irreversible | 3-Dehydroquinate => 3-Dehydroshikimate + H2O | cytosol | 4.2.1.10 | 565040.3.peg.803 | -
SHK3Dr: shikimate dehydrogenase | 3-Dehydroshikimate + H+ + NADPH <=> NADP+ + Shikimate | cytosol | 1.1.1.25 | 565040.3.peg.1129 | -
SHKK: shikimate kinase | ATP + Shikimate => ADP + H+ + Shikimate 5-phosphate | cytosol | 2.7.1.71 | 565040.3.802_1.peg | -
PSCVT: 3-phosphoshikimate 1-carboxyvinyltransferase | Phosphoenolpyruvate + Shikimate 5-phosphate <=> 5-O-(1-Carboxyvinyl)-3-phosphoshikimate + phosphate | cytosol | 2.5.1.19 | 565040.3.683_6.peg | -
CHORS: chorismate synthase | 5-O-(1-Carboxyvinyl)-3-phosphoshikimate => chorismate + phosphate | cytosol | 4.2.3.5 | 565040.3.801_9.peg | -
CHORM: chorismate mutase | chorismate => Prephenate | cytosol | 5.4.99.5 | 565040.3.228_10.peg | -
LARGNAT: L-arogenate:2-oxoglutarate aminotransferase | L-Arogenate + Oxaloacetate <=> L-aspartate + Prephenate | cytosol | 2.6.1.57 | 565040.3.12_21.peg or 565040.3.1384_20.peg or 565040.3.1615_21.peg or 565040.3.1862_21.peg or 565040.3.500_21.peg or 565040.3.977_16_21.peg or 565040.3.977_16_21.peg | -
PPNDH: prephenate dehydratase | H+ + Prephenate => CO2 + H2O + keto-phenylpyruvate | cytosol | 4.2.1.51 | 565040.3.1291_13.peg | -
PHETA1: Phenylalanine Transaminase | 2-Oxoglutarate + L-phenylalanine <=> L-glutamate + keto-phenylpyruvate | cytosol | 2.6.1.1, 2.6.1.42, 2.6.1.5, 2.6.1.57, 2.6.1.58, 2.6.1.9 | 565040.3.12_21.peg or 565040.3.1384_20.peg or 565040.3.1615_21.peg or 565040.3.1862_21.peg or 565040.3.500_21.peg or 565040.3.977_16_21.peg or 565040.3.977_16_21.peg | -
PHYCBOXL: L-Phenylalanine Carboxy-Lyase | H+ + L-phenylalanine => CO2 + 2-phenylethanamine | cytosol | 4.1.1.28, 4.1.1.53 | - | -